AGORA 1.03 Lactobacillus ultunensis DSM 16047: Cell wall biosynthesis
Organism: Lactobacillus ultunensis DSM 16047
51 reactions and 22 genes.

- 45 D-alanine + 45 ATP + Prenol-45n teichoic acid → 45 AMP + 45 H2O + 45 Diphosphate + Prenol-45n teichoic acid-alanine substituted in the cytosol. D-alanine-polyphosphoribitol ligase, encoded by 525365.3.peg.1141 and 525365.3.peg.1142 and 525365.3.peg.1143 and 525365.3.peg.1144.
- Acetyl-CoA + D-Glucosamine 1-phosphate → N-Acetyl-D-glucosamine 1-phosphate + CoA + H+ in the cytosol. glucosamine-1-phosphate N-acetyltransferase (EC 2.3.1.157, 2.3.1.4), encoded by 525365.3.peg.1672.
- ATP + Ammonium + Undecaprenyl-diphospho-N-acetylmuramoyl-(N-acetylglucosamine)-L-alanyl-D-glutamyl-L-lysyl-D-alanyl-D-alanine → ADP + H+ + phosphate + Undecaprenyl-diphospho-N-acetylmuramoyl-(N-acetylglucosamine)-L-alanyl-D-glutaminyl-L-lysyl-D-alanyl-D-alanine in the cytosol. glutamine synthetase (uaaAgld) (EC 6.3.1.2), encoded by 525365.3.peg.1493.
- Glycerol 3-phosphate + fa6coa,Iso-C16:0 CoA Isohexadecanoyl-CoA ⇌ 1-hexadecanoyl-sn-glycerol 3-phosphate + CoA in the cytosol. Hexadecanoyl(palmitoyl)-glycerol-3-phosphate O-acyltransferase, encoded by 525365.3.peg.108 and 525365.3.peg.532.
- D-Glucosamine 1-phosphate ⇌ D-Glucosamine 6-phosphate in the cytosol. phosphoglucosamine mutase (EC 5.4.2.10), encoded by 525365.3.peg.738 or 525365.3.peg.765.
- Prenol-45n teichoic acid + 45 UDPglucose ⇌ 45 H+ + Prenol-45n teichoic acid-glucose substituted + 45 UDP in the cytosol. Polyglycerol-phosphate alpha-glucosyltransferase, encoded by 525365.3.peg.235 or 525365.3.peg.573.
- Glycerol 3-phosphate + Stearoyl-CoA (n-C18:0CoA) → 1-octadecanoyl-sn-glycerol 3-phosphate + CoA in the cytosol. Stearoyl-glycerol-3-phosphate O-acyltransferase, encoded by 525365.3.peg.108 and 525365.3.peg.532.
- Glycerol 3-phosphate + Tetradecanoyl-CoA (n-C14:0CoA) ⇌ 1-tetradecanoyl-sn-glycerol 3-phosphate + CoA in the cytosol. Tetradecanoyl-CoA(myristoyl)-glycerol-3-phosphate O-acyltransferase, encoded by 525365.3.peg.108 and 525365.3.peg.532.
- dTDP-4-dehydro-6-deoxy-alpha-D-glucose(2-) → dTDP-4-dehydro-6-deoxy-L-mannose(2-) in the cytosol. DTDP-4-Dehydrorhamnose 3, 5-Epimerase (EC 5.1.3.13), encoded by 525365.3.peg.970.
- Myristoyllipoteichoic acid (n=24), linked, unsubstituted + 24 UDPglucose ⇌ 24 H+ + Myristoyllipoteichoic acid (n=24), linked, glucose substituted + 24 UDP in the cytosol. Myristoyl-lipoteichoic acid synthesis n=24 linked glucose substituted, encoded by 525365.3.peg.235 or 525365.3.peg.573.
- Palmitoyllipoteichoic acid (n=24), linked, unsubstituted + 24 UDPglucose ⇌ 24 H+ + Palmitoyllipoteichoic acid (n=24), linked, glucose substituted + 24 UDP in the cytosol. Palmitoyl-lipoteichoic acid synthesis n=24 linked glucose substituted, encoded by 525365.3.peg.235 or 525365.3.peg.573.
- Stearoyllipoteichoic acid (n=24), linked, unsubstituted + 24 UDPglucose ⇌ 24 H+ + Stearoyllipoteichoic acid (n=24), linked, glucose substituted + 24 UDP in the cytosol. Stearoyl-lipoteichoic acsd synthesis n=24 linked glucose substituted, encoded by 525365.3.peg.235 or 525365.3.peg.573.
- Anteisopentadecanoyllipoteichoic acid (n=24), linked, unsubstituted + 24 UDPglucose ⇌ Anteisopentadecanoyllipoteichoic acid (n=24), linked, glucose substituted + 24 H+ + 24 UDP in the cytosol. Anteisopentadecanoyl-lipoteichoic acid synthesis n=24 linked glucose substituted, encoded by 525365.3.peg.235 or 525365.3.peg.573.
- Anteisoheptadecanoyllipoteichoic acid (n=24), linked, unsubstituted + 24 UDPglucose ⇌ Anteisoheptadecanoyllipoteichoic acid (n=24), linked, glucose substituted + 24 H+ + 24 UDP in the cytosol. Anteisoheptadecanoyl-lipoteichoic acid synthesis n=24 linked glucose substituted, encoded by 525365.3.peg.235 or 525365.3.peg.573.
- Isotetradecanoyllipoteichoic acid (n=24), linked, unsubstituted + 24 UDPglucose ⇌ 24 H+ + Isotetradecanoyllipoteichoic acid (n=24), linked, glucose substituted + 24 UDP in the cytosol. Isotetradecanoyl-lipoteichoic acid synthesis n=24 linked glucose substituted, encoded by 525365.3.peg.235 or 525365.3.peg.573.
- Isopentadecanoyllipoteichoic acid (n=24), linked, unsubstituted + 24 UDPglucose ⇌ 24 H+ + Isopentadecanoyllipoteichoic acid (n=24), linked, glucose substituted + 24 UDP in the cytosol. Isopentadecanoyl-lipoteichoic acid synthesis n=24 linked glucose substituted, encoded by 525365.3.peg.235 or 525365.3.peg.573.
- Isohexadecanoyllipoteichoic acid (n=24), linked, unsubstituted + 24 UDPglucose ⇌ 24 H+ + Isohexadecanoyllipoteichoic acid (n=24), linked, glucose substituted + 24 UDP in the cytosol. Isohexadecanoyl-lipoteichoic acid synthesis n=24 linked glucose substituted, encoded by 525365.3.peg.235 or 525365.3.peg.573.
- Isoheptadecanoyllipoteichoic acid (n=24), linked, unsubstituted + 24 UDPglucose ⇌ 24 H+ + Isoheptadecanoyllipoteichoic acid (n=24), linked, glucose substituted + 24 UDP in the cytosol. Isoheptadecanoyl-lipoteichoic acid synthesis n=24 linked glucose substituted, encoded by 525365.3.peg.235 or 525365.3.peg.573.
- 24 D-alanine + 24 ATP + Myristoyllipoteichoic acid (n=24), linked, unsubstituted → 24 AMP + 24 H2O + Myristoyllipoteichoic acid (n=24), linked, D-alanine substituted + 24 Diphosphate in the cytosol. Myristoyl-lipoteichoic acid synthesis n=24 unlinked D-alanine substituted, encoded by 525365.3.peg.1144.
- 24 D-alanine + 24 ATP + Palmitoyllipoteichoic acid (n=24), linked, unsubstituted → 24 AMP + 24 H2O + Palmitoyllipoteichoic acid (n=24), linked, D-alanine substituted + 24 Diphosphate in the cytosol. Palmitoyl-lipoteichoic acid synthesis n=24 unlinked D-alanine substituted, encoded by 525365.3.peg.1144.
- 24 D-alanine + 24 ATP + Stearoyllipoteichoic acid (n=24), linked, unsubstituted → 24 AMP + 24 H2O + 24 Diphosphate + Stearoyllipoteichoic acid (n=24), linked, D-alanine substituted in the cytosol. Stearoyl-lipoteichoic acid synthesis n=24 unlinked D-alanine substituted, encoded by 525365.3.peg.1144.
- Anteisopentadecanoyllipoteichoic acid (n=24), linked, unsubstituted + 24 D-alanine + 24 ATP → Anteisopentadecanoyllipoteichoic acid (n=24), linked, D-alanine substituted + 24 AMP + 24 H2O + 24 Diphosphate in the cytosol. Anteisopentadecanoyl-lipoteichoic acid synthesis n=24 unlinked D-alanine substituted, encoded by 525365.3.peg.1144.
- Anteisoheptadecanoyllipoteichoic acid (n=24), linked, unsubstituted + 24 D-alanine + 24 ATP → Anteisoheptadecanoyllipoteichoic acid (n=24), linked, D-alanine substituted + 24 AMP + 24 H2O + 24 Diphosphate in the cytosol. Anteisoheptadecanoyl-lipoteichoic acid synthesis n=24 unlinked D-alanine substituted, encoded by 525365.3.peg.1144.
- 24 D-alanine + 24 ATP + Isotetradecanoyllipoteichoic acid (n=24), linked, unsubstituted → 24 AMP + 24 H2O + Isotetradecanoyllipoteichoic acid (n=24), linked, D-alanine substituted + 24 Diphosphate in the cytosol. Isotetradecanoyl-lipoteichoic acid synthesis n=24 unlinked D-alanine substituted, encoded by 525365.3.peg.1144.
- 24 D-alanine + 24 ATP + Isopentadecanoyllipoteichoic acid (n=24), linked, unsubstituted → 24 AMP + 24 H2O + Isopentadecanoyllipoteichoic acid (n=24), linked, D-alanine substituted + 24 Diphosphate in the cytosol. Isopentadecanoyl-lipoteichoic acid synthesis n=24 unlinked D-alanine substituted, encoded by 525365.3.peg.1144.
- 24 D-alanine + 24 ATP + Isohexadecanoyllipoteichoic acid (n=24), linked, unsubstituted → 24 AMP + 24 H2O + Isohexadecanoyllipoteichoic acid (n=24), linked, D-alanine substituted + 24 Diphosphate in the cytosol. Isohexadecanoyl-lipoteichoic acid synthesis n=24 unlinked D-alanine substituted, encoded by 525365.3.peg.1144.
- 24 D-alanine + 24 ATP + Isoheptadecanoyllipoteichoic acid (n=24), linked, unsubstituted → 24 AMP + 24 H2O + Isoheptadecanoyllipoteichoic acid (n=24), linked, D-alanine substituted + 24 Diphosphate in the cytosol. Isoheptadecanoyl-lipoteichoic acid synthesis n=24 unlinked D-alanine substituted, encoded by 525365.3.peg.1144.
- Myristoyllipoteichoic acid (n=24), linked, unsubstituted + 24 UDP-N-acetyl-alpha-D-glucosamine(2-) ⇌ 24 H+ + Myristoyllipoteichoic acid (n=24), linked, N-acetyl-D-glucosamine + 24 UDP in the cytosol. myristoyl-lipoteichoic acid synthesis (n=24), linked, N-acetylglucosamine substituted, encoded by 525365.3.peg.721.
- Palmitoyllipoteichoic acid (n=24), linked, unsubstituted + 24 UDP-N-acetyl-alpha-D-glucosamine(2-) ⇌ 24 H+ + Palmitoyllipoteichoic acid (n=24), linked, N-acetyl-D-glucosamine + 24 UDP in the cytosol. palmitoyl-lipoteichoic acid synthesis (n=24), linked, N-acetylglucosamine substituted, encoded by 525365.3.peg.721.
- Stearoyllipoteichoic acid (n=24), linked, unsubstituted + 24 UDP-N-acetyl-alpha-D-glucosamine(2-) ⇌ 24 H+ + Stearoyllipoteichoic acid (n=24), linked, N-acetyl-D-glucosamine + 24 UDP in the cytosol. stearoyl-lipoteichoic acid synthesis (n=24), linked, N-acetylglucosamine substituted, encoded by 525365.3.peg.721.
- Anteisopentadecanoyllipoteichoic acid (n=24), linked, unsubstituted + 24 UDP-N-acetyl-alpha-D-glucosamine(2-) ⇌ Anteisopentadecanoyllipoteichoic acid (n=24), linked, N-acetyl-D-glucosamine + 24 H+ + 24 UDP in the cytosol. anteisopentadecanoyl-lipoteichoic acid synthesis (n=24), linked, N-acetylglucosamine substituted, encoded by 525365.3.peg.721.
- Anteisoheptadecanoyllipoteichoic acid (n=24), linked, unsubstituted + 24 UDP-N-acetyl-alpha-D-glucosamine(2-) ⇌ Anteisoheptadecanoyllipoteichoic acid (n=24), linked, N-acetyl-D-glucosamine + 24 H+ + 24 UDP in the cytosol. anteisoheptadecanoyl-lipoteichoic acid synthesis (n=24), linked, N-acetylglucosamine substituted, encoded by 525365.3.peg.721.
- Isotetradecanoyllipoteichoic acid (n=24), linked, unsubstituted + 24 UDP-N-acetyl-alpha-D-glucosamine(2-) ⇌ 24 H+ + Isotetradecanoyllipoteichoic acid (n=24), linked, N-acetyl-D-glucosamine + 24 UDP in the cytosol. isotetradecanoyl-lipoteichoic acid synthesis (n=24), linked, N-acetylglucosamine substituted, encoded by 525365.3.peg.721.
- Isopentadecanoyllipoteichoic acid (n=24), linked, unsubstituted + 24 UDP-N-acetyl-alpha-D-glucosamine(2-) ⇌ 24 H+ + Isopentadecanoyllipoteichoic acid (n=24), linked, N-acetyl-D-glucosamine + 24 UDP in the cytosol. isopentadecanoyl-lipoteichoic acid synthesis (n=24), linked, N-acetylglucosamine substituted, encoded by 525365.3.peg.721.
- Isohexadecanoyllipoteichoic acid (n=24), linked, unsubstituted + 24 UDP-N-acetyl-alpha-D-glucosamine(2-) ⇌ 24 H+ + Isohexadecanoyllipoteichoic acid (n=24), linked, N-acetyl-D-glucosamine + 24 UDP in the cytosol. isohexadecanoyl-lipoteichoic acid synthesis (n=24), linked, N-acetylglucosamine substituted, encoded by 525365.3.peg.721.
- Isoheptadecanoyllipoteichoic acid (n=24), linked, unsubstituted + 24 UDP-N-acetyl-alpha-D-glucosamine(2-) ⇌ 24 H+ + Isoheptadecanoyllipoteichoic acid (n=24), linked, N-acetyl-D-glucosamine + 24 UDP in the cytosol. isoheptadecanoyl-lipoteichoic acid synthesis (n=24), linked, N-acetylglucosamine substituted, encoded by 525365.3.peg.721.
- H+ + NADPH + UDP-N-acetyl-3-O-(1-carboxyvinyl)-D-glucosamine → NADP+ + UDP-N-acetylmuramate in the cytosol. UDP-N-acetylenolpyruvoylglucosamine reductase (EC 1.3.1.98), encoded by 525365.3.peg.758.
- L-alanine + ATP + UDP-N-acetylmuramate → ADP + H+ + phosphate + UDP-N-acetylmuramoyl-L-alanine in the cytosol. UDP-N-acetylmuramoyl-L-alanine synthetase (EC 6.3.2.8), encoded by 525365.3.peg.1543.
- ATP + D-Glutamate + UDP-N-acetylmuramoyl-L-alanine → ADP + H+ + phosphate + UDP-N-acetylmuramoyl-L-alanyl-D-glutamate in the cytosol. UDP-N-acetylmuramoyl-L-alanyl-D-glutamate synthetase (EC 6.3.2.9), encoded by 525365.3.peg.123.
- meso-2,6-Diaminoheptanedioate + ATP + UDP-N-acetylmuramoyl-L-alanyl-D-glutamate → ADP + H+ + phosphate + UDP-N-acetylmuramoyl-L-alanyl-D-gamma-glutamyl-meso-2,6-diaminopimelate in the cytosol. UDP-N-acetylmuramoyl-L-alanyl-D-glutamyl-meso-2,6-diaminopimelate synthetase (EC 6.3.2.13), no gene assigned.
- D-Alanyl-D-alanine + ATP + UDP-N-acetylmuramoyl-L-alanyl-D-gamma-glutamyl-meso-2,6-diaminopimelate → ADP + H+ + phosphate + UDP-N-acetylmuramoyl-L-alanyl-D-glutamyl-meso-2,6-diaminopimeloyl-D-alanyl-D-alanine in the cytosol. UDP-N-acetylmuramoyl-L-alanyl-D-glutamyl-meso-2,6-diaminopimeloyl-D-alanyl-D-alanine synthetase (EC 6.3.2.10), encoded by 525365.3.peg.1725.
- Undecaprenyl phosphate + UDP-N-acetylmuramoyl-L-alanyl-D-glutamyl-meso-2,6-diaminopimeloyl-D-alanyl-D-alanine → Undecaprenyl-diphospho-N-acetylmuramoyl-L-alanyl-D-glutamyl-meso-2,6-diaminopimeloyl-D-alanyl-D-alanine + UMP in the cytosol. phospho-N-acetylmuramoyl-pentapeptide-transferase (meso-2,6-diaminopimelate) (EC 2.7.8.13), encoded by 525365.3.peg.122.
- UDP-N-acetyl-alpha-D-glucosamine(2-) + Undecaprenyl-diphospho-N-acetylmuramoyl-L-alanyl-D-glutamyl-meso-2,6-diaminopimeloyl-D-alanyl-D-alanine → H+ + Undecaprenyl-diphospho-N-acetylmuramoyl-(N-acetylglucosamine)-L-ala-D-glu-meso-2,6-diaminopimeloyl-D-ala-D-ala + UDP in the cytosol. UDP-N-acetylglucosamine-N-acetylmuramyl-(pentapeptide)pyrophosphoryl-undecaprenol N-acetylglucosamine transferase (EC 2.4.1.227), encoded by 525365.3.peg.124.
- ATP + Ammonium + Undecaprenyl-diphospho-N-acetylmuramoyl-(N-acetylglucosamine)-L-ala-D-glu-meso-2,6-diaminopimeloyl-D-ala-D-ala → ADP + H+ + phosphate + Undecaprenyl-diphospho-N-acetylmuramoyl-(N-acetylglucosamine)-L-alanyl-D-glutaminyl-meso-2,6-diaminopimeloyl-D-alanyl-D-alanine in the cytosol. glutamine synthetase (uaagmda) (EC 6.3.1.2), encoded by 525365.3.peg.1493.
- Peptidoglycan polymer (n-1 subunits) + H+ + Undecaprenyl-diphospho-N-acetylmuramoyl-(N-acetylglucosamine)-L-ala-D-glu-meso-2,6-diaminopimeloyl-D-ala-D-ala → Peptidoglycan polymer (n subunits) + CO2 + Undecaprenyl diphosphate in the cytosol. Peptidoglycan subunit synthesis, encoded by 525365.3.peg.1213 or 525365.3.peg.1563.
- H2O + Undecaprenyl diphosphate → H+ + phosphate + Undecaprenyl phosphate in the cytosol. undecaprenyl-diphosphatase, no gene assigned.
- UDP-N-acetyl-alpha-D-glucosamine(2-) + Undecaprenyl phosphate → UMP + Undecaprenyl diphospho N-acetyl-glucosamine in the cytosol. UDP-N-acetylglucosamine:undecaprenylphosphate N-acetylglucosamine -1-phosphate transferase, encoded by 525365.3.peg.721.
- UDP-N-acetylmuramoyl-L-alanyl-gamma-D-glutamyl-L-lysyl-D-alanyl-D-alanine + Undecaprenyl phosphate → Undecaprenyl-diphospho-N-acetylmuramoyl-L-alanyl-gamma-D-glutamyl-L-lysyl-D-alanyl-D-alanine + UMP in the cytosol. phospho-N-acetylmuramoyl-pentapeptide-transferase (gamma-glutamate) (EC 2.7.8.13), encoded by 525365.3.peg.122.
- Undecaprenyl-diphospho-N-acetylmuramoyl-L-alanyl-gamma-D-glutamyl-L-lysyl-D-alanyl-D-alanine + UDP-N-acetyl-alpha-D-glucosamine(2-) → H+ + Undecaprenyl-diphospho-N-acetylmuramoyl-(N-acetylglucosamine)-L-alanyl-gamma-D-glutamyl-L-lysyl-D-alanyl-D-alanine + UDP in the cytosol. UDP-N-acetylglucosamine-N-acetylmuramyl-(pentapeptide)pyrophosphoryl-undecaprenol N-acetylglucosamine transferase (EC 2.4.1.227), encoded by 525365.3.peg.124.
- ATP + Ammonium + Undecaprenyl-diphospho-N-acetylmuramoyl-(N-acetylglucosamine)-L-alanyl-gamma-D-glutamyl-L-lysyl-D-alanyl-D-alanine → ADP + H+ + phosphate + Undecaprenyl-diphospho-N-acetylmuramoyl-(N-acetylglucosamine)-L-alanyl-D-isoglutaminyl-L-lysyl-D-alanyl-D-alanine in the cytosol. glutamine synthetase (uaaGgla) (EC 6.3.1.2, 6.3.5.-), encoded by 525365.3.peg.1493.
- Farnesyl diphosphate + 8 Isopentenyl diphosphate → 8 Diphosphate + Undecaprenyl diphosphate in the cytosol. Undecaprenyl diphosphate synthase (EC 2.5.1, 2.5.1.31, 2.5.1.), no gene assigned.

Genes: 525365.3.peg.721, 525365.3.peg.1141, 525365.3.peg.1142, 525365.3.peg.1143, 525365.3.peg.1144, 525365.3.peg.1672, 525365.3.peg.1493, 525365.3.peg.108, 525365.3.peg.532, 525365.3.peg.122, 525365.3.peg.1213, 525365.3.peg.1563, 525365.3.peg.738, 525365.3.peg.765, 525365.3.peg.235, 525365.3.peg.573, 525365.3.peg.970, 525365.3.peg.124, 525365.3.peg.123, 525365.3.peg.1543, 525365.3.peg.758, 525365.3.peg.1725